One subsystem of Escherichia_8 (cgj-tang/MAMBO_MCMC_run), a genome-scale metabolic model of Escherichia coli O157:H7 str. EC4024: 5 reactions and 4 genes.
The model file names no subsystems; reactions are grouped by the subsystem or pathway that their identifiers have in BiGG, VMH, KEGG or MetaCyc, so a group may be only a fragment of its pathway.

- S-Adenosyl-L-methionine + (S)-Coclaurine ⇌ S-Adenosyl-homocysteine + H+ + (S)-N-Methylcoclaurine in the cytosol_0. S-adenosyl-L-methionine:(S)-coclaurine-N-methyltransferase (EC 2.1.1.115, 2.1.1.140), encoded by (fig|444454.5.peg.39) or (fig|444454.5.peg.1035).
- 2 O2 + H+ + Isocorypalmine ⇌ 2 H2O2 + Columbamine in the cytosol_0. (S)-Tetrahydrocolumbamine:oxigen oxidoreductase (EC 1.3.3.8), encoded by fig|444454.5.peg.5534.
- NADPH + 1,2-Dehydroreticuline ⇌ NADP + (R)-Reticuline in the cytosol_0. reticuline NADP oxidoreductase (EC 1.5.1.27), encoded by fig|444454.5.peg.3469.
- 2 O2 + H+ + Tetrahydropalmatine ⇌ 2 H2O2 + Palmatine in the cytosol_0. tetrahydropalmatine:oxygen oxidoreductase (EC 1.3.3.8), encoded by fig|444454.5.peg.5534.
- 2 O2 + H+ + (S)-Canadine ⇌ 2 H2O2 + Berberine in the cytosol_0. (S)-Tetrahydroberberine:oxigen oxidoreductase (EC 1.3.3.8), encoded by fig|444454.5.peg.5534.

Subsystem: Isoquinoline alkaloid biosynthesis